One subsystem of AGORA2 Salmonella enterica subsp enterica serovar Enteritidis str CDC 2010K 1565, a genome-scale metabolic model of Salmonella enterica subsp enterica serovar Enteritidis str CDC 2010K 1565, version 2.01: 75 reactions and 42 genes.

reaction | equation | compartment | EC | gene rule | PMID
2,3-Cyclic UMP 3-nucleotidohydrolase | 2,3-cyclic UMP(1-) + H2O => 3-UMP(2-) + H+ | cytosol | 3.1.4.16 | SEEE1565_RS26905 | -
2,3-Cyclic CMP 3-nucleotidohydrolase | 2,3-Cyclic CMP + H2O => 3-cmp + H+ | cytosol | 3.1.4.16 | SEEE1565_RS26905 | -
2,3-Cyclic AMP 3-nucleotidohydrolase | 2,3-Cyclic AMP + H2O => 3-AMP(2-) + H+ | cytosol | 3.1.4.16 | SEEE1565_RS26905 | -
2,3-Cyclic GMP 3-nucleotidohydrolase | 2,3-Cyclic GMP + H2O => 3-GMP + H+ | cytosol | 3.1.4.16 | SEEE1565_RS26905 | -
Adenylate Kinase | AMP + ATP <=> 2 ADP | cytosol | 2.7.4.3 | 886719.3.4444_17.peg | -
adenylate kinase (Inorganic triphosphate) | AMP + triphosphate(5-) <=> ADP + Diphosphate | cytosol | 2.7.4.3 | SEEE1565_RS44645 | -
Adentylate Kinase (GTP) | AMP + GTP <=> ADP + GDP | cytosol | 2.7.4.10, 2.7.4.4 | 886719.3.4444_17.peg | -
Adenylate Cyclase | ATP => 3,5-cyclic AMP(1-) + Diphosphate | cytosol | 4.6.1.1 | (SEEE1565_RS45760 or SEEE1565_RS35395) or (SEEE1565_RS45760 or SEEE1565_RS35395) | -
ADPribose Diphosphatase | ADPribose + H2O => AMP + 2 H+ + alpha-D-Ribose 5-phosphate | cytosol | 3.6.1.13 | SEEE1565_RS35315 | -
AMP nucleosidase | AMP + H2O => Adenine + alpha-D-Ribose 5-phosphate | cytosol | 3.2.2.4 | SEEE1565_RS25490 | -
Purine-Nucleoside Phosphorylase (Adenosine) | Adenosine + phosphate <=> Adenine + alpha-D-Ribose 1-phosphate | cytosol | 2.4.2.1 | SEEE1565_RS25335 or SEEE1565_RS29240 | -
Purine-Nucleoside Phosphorylase (Xanthosine) | phosphate + xanthosine <=> alpha-D-Ribose 1-phosphate + Xanthine | cytosol | 2.4.2.-, 2.4.2.1 | SEEE1565_RS25335 or SEEE1565_RS29240 | -
Ap4A hydrolase | P(1),P(4)-bis(5-adenosyl) tetraphosphate(4-) + H2O => 2 ADP + 2 H+ | cytosol | 3.6.1.41 | SEEE1565_RS33410 | -
3, 5-Bisphosphate Nucleotidase | H2O + adenosine 3,5-bismonophosphate(4-) => AMP + phosphate | cytosol | 3.1.3.7, 3.1.3.97 | SEEE1565_RS26900 | -
ATPcytidine 5-Phosphotransferase | ATP + Cytidine => ADP + CMP + H+ | cytosol | 2.7.1.213, 2.7.1.48 | SEEE1565_RS26040 | -
cytidine kinase (GTP) | Cytidine + GTP => CMP + GDP + H+ | cytosol | 2.7.1.213, 2.7.1.48 | SEEE1565_RS26040 | -
Cytidylate Kinase (CMP) | ATP + CMP <=> ADP + CDP | cytosol | 2.7.4.14, 2.7.4.25 | SEEE1565_RS27570 | -
adenylate kinase (CTP) | AMP + CTP <=> ADP + CDP | cytosol | - | 886719.3.4444_17.peg | -
Nucleoside-Diphosphate Kinase (ATP:CDP) | ATP + CDP <=> ADP + CTP | cytosol | 2.7.4.6 | SEEE1565_RS29750 | -
dCTP deaminase | CTP + H2O + H+ => Ammonium + UTP | cytosol | 3.5.4.13 | SEEE1565_RS26035 | -
CTP Synthase (NH3) | ATP + Ammonium + UTP => ADP + CTP + 2 H+ + phosphate | cytosol | 6.3.4.2 | SEEE1565_RS34125 | -
ribonucleoside-triphosphate reductase (CTP) | CTP + Reduced thioredoxin => dCTP + H2O + Oxidized thioredoxin | cytosol | 1.17.4.2 | SEEE1565_RS26760 | -
adenylate kinase (dCTP) | AMP + dCTP <=> ADP + dCDP | cytosol | - | 886719.3.4444_17.peg | -
Cytidylate Kinase (dCMP) | ATP + dCMP <=> ADP + dCDP | cytosol | 2.7.4.13, 2.7.4.14, 2.7.4.25 | SEEE1565_RS27570 | -
Nucleoside-Diphosphate Kinase (ATP:dCDP) | ATP + dCDP <=> ADP + dCTP | cytosol | 2.7.4.6 | SEEE1565_RS29750 | -
dCTP deaminase | dCTP + H2O + H+ => dUTP + Ammonium | cytosol | 3.5.4.13 | SEEE1565_RS26035 | -
adenylate kinase (dUTP) | AMP + dUTP <=> ADP + dUDP | cytosol | - | 886719.3.4444_17.peg | -
Nucleoside-Diphosphate Kinase (ATP:dUDP) | ATP + dUDP <=> ADP + dUTP | cytosol | 2.7.4.6 | SEEE1565_RS29750 | -
UTPcytidine 5-phosphotransferase | Cytidine + UTP => CMP + H+ + UDP | cytosol | 2.7.1.48 | SEEE1565_RS26040 | -
Nucleoside-Diphosphate Kinase (ATP:UDP) | ATP + UDP <=> ADP + UTP | cytosol | 2.7.4.6 | 886719.3.1237_16.peg | -
ribonucleoside-triphosphate reductase (UTP) | Reduced thioredoxin + UTP => dUTP + H2O + Oxidized thioredoxin | cytosol | 1.17.4.2 | SEEE1565_RS26760 | -
Uridine triphosphate:AMP phosphotransferase | AMP + UTP <=> ADP + UDP | cytosol | 2.7.4.10 | 886719.3.4444_17.peg | -
Ribonucleoside-Diphosphate Reductase (CDP) | CDP + Reduced thioredoxin => dCDP + H2O + Oxidized thioredoxin | cytosol | 1.17.4.1 | SEEE1565_RS29110 or (SEEE1565_RS42495 and SEEE1565_RS42500 and SEEE1565_RS42490) or SEEE1565_RS29115 | -
Deoxyguanylate Kinase (dGMP:ATP) | ATP + dGMP <=> ADP + dGDP | cytosol | 2.7.4.12, 2.7.4.13, 2.7.4.8 | SEEE1565_RS24065 | -
adenylate kinase (dGTP) | AMP + dGTP <=> ADP + dGDP | cytosol | - | 886719.3.4444_17.peg | -
Nucleoside-Diphosphate Kinase (ATP:dGDP) | ATP + dGDP <=> ADP + dGTP | cytosol | 2.7.4.6 | SEEE1565_RS29750 | -
Deoxyuridine Kinase (ATP:Deoxyuridine) | ATP + Deoxyuridine => ADP + dUMP + H+ | cytosol | 2.7.1.145, 2.7.1.21 | SEEE1565_RS31505 | -
Thymidylate Synthase | dUMP + 5,10-Methylenetetrahydrofolate => 7,8-Dihydrofolate + dTMP | cytosol | 2.1.1.45 | 886719.3.2247_20.peg | -
DTMP Kinase | ATP + dTMP => ADP + dTDP | cytosol | 2.7.4.12, 2.7.4.13, 2.7.4.9 | SEEE1565_RS38210 | -
adenylate kinase (dTTP) | AMP + dTTP <=> ADP + dTDP | cytosol | - | 886719.3.4444_17.peg | -
Nucleoside-Diphosphate Kinase (ATP:dTDP) | ATP + dTDP <=> ADP + dTTP | cytosol | 2.7.4.6 | SEEE1565_RS29750 | -
Deoxyuridine Phosphorylase | Deoxyuridine + phosphate <=> 2-Deoxy-D-ribose 1-phosphate + uracil | cytosol | 2.4.2.1, 2.4.2.2, 2.4.2.3, 2.4.2.4 | SEEE1565_RS25335 | -
guanosine-5-triphosphate,3-diphosphate diphosphatase | Guanosine 3-diphosphate 5-triphosphate + H2O => H+ + phosphate + Guanosine 3,5-bis(diphosphate) | cytosol | 3.6.1.40 | SEEE1565_RS37440 | -
guanosine-3,5-bis(diphosphate) 3-diphosphatase | H2O + Guanosine 3,5-bis(diphosphate) => GDP + Diphosphate | cytosol | 3.1.7.2 | SEEE1565_RS34170 or SEEE1565_RS24075 | -
Inosine hydrolase | H2O + Inosine => Hypoxanthine + D-ribose | cytosol | 3.2.2.8 | SEEE1565_RS24945 | -
Nucleoside-Diphosphate Kinase (ATP:GDP) | ATP + GDP <=> ADP + GTP | cytosol | 2.7.4.6 | SEEE1565_RS29750 | -
5-Nucleotidase (dAMP) | dAMP(2-) + H2O => 2-deoxyadenosine + phosphate | cytosol | 3.1.3.5, 3.1.3.89 | SEEE1565_RS25045 or SEEE1565_RS27825 | -
Deoxyadenosine Deaminase | 2-deoxyadenosine + H2O + H+ => Deoxyinosine + Ammonium | cytosol | 3.5.4.4 | SEEE1565_RS31930 | -
5-Nucleotidase (AMP) | AMP + H2O => Adenosine + phosphate | cytosol | 3.1.3.5 | SEEE1565_RS25045 or SEEE1565_RS27825 | -
5-Nucleotidase (dGMP) | dGMP + H2O => Deoxyguanosine + phosphate | cytosol | 3.1.3.5, 3.1.3.89 | SEEE1565_RS27825 or SEEE1565_RS25045 | -
Ribonucleoside-Diphosphate Reductase (ADP) | ADP + Reduced thioredoxin => dADP + H2O + Oxidized thioredoxin | cytosol | 1.17.4.1 | SEEE1565_RS29110 or (SEEE1565_RS42495 and SEEE1565_RS42500 and SEEE1565_RS42490) or SEEE1565_RS29115 | -
adenylate kinase (dATP) | AMP + dATP <=> ADP + dADP | cytosol | - | 886719.3.4444_17.peg | -
guanylate kinase (GMPdATP) | dATP + GMP <=> dADP + GDP | cytosol | 2.7.4.8 | SEEE1565_RS24065 | -
Nucleoside-Diphosphate Kinase (ATP:dADP) | ATP + dADP <=> ADP + dATP | cytosol | 2.7.4.6 | SEEE1565_RS29750 | -
ATP:AMP Phosphotransferase Ec:2.7.4.11 | ATP + dAMP(2-) <=> ADP + dADP | cytosol | 2.7.4.11 | SEEE1565_RS44645 | -
Ribonucleoside-Diphosphate Reductase (GDP) | GDP + Reduced thioredoxin => dGDP + H2O + Oxidized thioredoxin | cytosol | 1.17.4.1 | SEEE1565_RS29110 or (SEEE1565_RS42495 and SEEE1565_RS42500 and SEEE1565_RS42490) or SEEE1565_RS29115 | -
Ribonucleoside-Diphosphate Reductase (UDP) | Reduced thioredoxin + UDP => dUDP + H2O + Oxidized thioredoxin | cytosol | 1.17.4.1 | SEEE1565_RS29110 or (SEEE1565_RS42495 and SEEE1565_RS42490 and SEEE1565_RS42500) or SEEE1565_RS29115 | -
ribonucleoside-triphosphate reductase (ATP) | ATP + Reduced thioredoxin => dATP + H2O + Oxidized thioredoxin | cytosol | 1.17.4.2 | SEEE1565_RS26760 | -
ribonucleoside-triphosphate reductase (GTP) | GTP + Reduced thioredoxin => dGTP + H2O + Oxidized thioredoxin | cytosol | 1.17.4.2 | SEEE1565_RS26760 | -
Sulfate Adenylyltransferase | ATP + H+ + sulfate => 5-adenylyl sulfate(2-) + Diphosphate | cytosol | 2.7.7.4 | 886719.3.2167_9.peg or 886719.3.2168_10.peg | -
Adenylyl-Sulfate Kinase | 5-adenylyl sulfate(2-) + ATP => ADP + H+ + Phosphoadenosine phosphosulfate | cytosol | 2.7.1.25 | 886719.3.2166.peg | -
Thymidine Kinase (ATP:Thymidine) | ATP + Thymidine => ADP + dTMP + H+ | cytosol | 2.7.1.145, 2.7.1.21 | SEEE1565_RS31505 | -
uridylate kinase (UMP) | ATP + UMP => ADP + UDP | cytosol | 2.7.4.22 | - | -
Adenylosuccinate Synthase | L-aspartate + GTP + IMP => N6-(1,2-Dicarboxyethyl)-AMP + GDP + 2 H+ + phosphate | cytosol | 6.3.4.4 | 886719.3.3806.peg | -
ITPcytidine 5-phosphotransferase | Cytidine + ITP(3-) => CMP + H+ + IDP(3-) | cytosol | 2.7.4.14 | SEEE1565_RS27570 | -
Nucleoside-Diphosphate Kinase (ATP:IDP) | ATP + IDP(3-) <=> ADP + ITP(3-) | cytosol | 2.7.4.6 | SEEE1565_RS29750 | -
Guanylate Kinase (GMP:ATP) | ATP + GMP <=> ADP + GDP | cytosol | 2.7.4.8 | SEEE1565_RS24065 | -
GMP Reductase | GMP + 2 H+ + NADPH => IMP + NADP+ + Ammonium | cytosol | 1.7.1.7 | 886719.3.2093.peg | -
IMP Dehydrogenase | H2O + IMP + NAD+ => H+ + NADH + Xanthosine 5-phosphate | cytosol | 1.1.1.205 | 886719.3.1219_19.peg | -
GMP Synthase | ATP + L-glutamine + H2O + Xanthosine 5-phosphate => AMP + L-glutamate + GMP + 2 H+ + Diphosphate | cytosol | 6.3.5.2 | 886719.3.1220_17.peg | -
5-Nucleotidase (GMP) | GMP + H2O => Guanosine + phosphate | cytosol | 3.1.3.5 | SEEE1565_RS25045 or SEEE1565_RS27825 | -
Guanosine ribohydrolase | Guanosine + H2O => Guanine + D-ribose | cytosol | 3.2.2.1 | SEEE1565_RS24945 | -
guanosine kinase | ATP + Guanosine => ADP + GMP + H+ | cytosol | 2.7.1.73 | SEEE1565_RS44660 | -
5-Nucleotidase (XMP) | H2O + Xanthosine 5-phosphate => phosphate + xanthosine | cytosol | 3.1.3.5 | SEEE1565_RS27825 or SEEE1565_RS25045 | -
Xanthosine hydrolase | H2O + xanthosine => D-ribose + Xanthine | cytosol | 3.2.2.8 | SEEE1565_RS24945 | -

Subsystem: Nucleotide interconversion